One subsystem of rm_A_aegypti (natJimenez/eukaryo_methods), a genome-scale metabolic model of an organism or community that the file does not name: 6 reactions and 22 genes.
The model file names no subsystems; reactions are grouped by the subsystem or pathway that their identifiers have in BiGG, VMH, KEGG or MetaCyc, so a group may be only a fragment of its pathway.

1. N-acetylgalactosamine-6-phosphate deacetylase;N-acetylglucosamine-6-phosphate deacetylase, EC 3.5.1.25
   N-acetyl-D-galactosamine 6-phosphate + H2O -> acetate + D-GALACTOSAMINE-6-PHOSPHATE  (system)
   Genes: XP_001655220.2
   Rhea 18150; KEGG R05168

2. galactose reductase;beta-D-galactose reductase, EC 1.1.1.21
   galactitol + NADP+ <-> D-galactopyranose + NADPH + H+  (system)
   Genes: XP_001658269.2
   Evidence: PMID 21212945
   KEGG R01095

3. galactokinase, EC 2.7.1.6
   alpha-D-galactopyranose + ATP <-> ADP + alpha-D-galactose 1-phosphate + H+  (system)
   Genes: XP_001650075.2 or XP_021705151.1 or XP_021705152.1 or XP_021705153.1 or XP_021705154.1 or XP_021705155.1 or XP_021705156.1 or XP_021705157.1 or XP_021705158.1 or XP_021705159.1
   Rhea 13556; KEGG R01092

4. galactose 1-phosphate uridyl transferase;galactose-1-phosphate uridylyltransferase;UDP-glucose:alpha-D-galactose-1-phosphate uridylyltransferase, EC 2.7.7.12
   UDP-alpha-D-glucose + alpha-D-galactose 1-phosphate <-> UDP-alpha-D-galactose + alpha-D-glucopyranose 1-phosphate  (system)
   Genes: XP_001659745.2 or XP_021704223.1
   Rhea 13992; KEGG R00955

5. lactose synthase, EC 2.4.1.22
   UDP-alpha-D-galactose + Glucopyranose -> CPD-15972 + H+ + UDP  (system)
   Genes: XP_021703090.1 or XP_021703091.1 or XP_021707280.1 or XP_021707281.1 or XP_021707282.1
   Rhea 12404; KEGG R00503

6. UDP-glucose-4-epimerase;UDP-galactose 4-epimerase;UDP-glucose 4-epimerase;UDP-D-glucose/UDP-D-galactose 4-epimerase, EC 5.1.3.2
   UDP-alpha-D-glucose <-> UDP-alpha-D-galactose  (system)
   Genes: XP_001652471.1 or XP_001652750.1 or XP_021700323.1
   Rhea 22171; KEGG R00291

Genes: XP_001655220.2, XP_021703090.1, XP_021703091.1, XP_021707280.1, XP_021707281.1, XP_021707282.1, XP_001659745.2, XP_021704223.1, XP_001658269.2, XP_001650075.2, XP_021705151.1, XP_021705152.1, XP_021705153.1, XP_021705154.1, XP_021705155.1, XP_021705156.1, XP_021705157.1, XP_021705158.1, XP_021705159.1, XP_001652471.1, XP_001652750.1, XP_021700323.1

Subsystem: Galactose metabolism